CHOtestFastaAA_SEED_model (natJimenez/eukaryo_methods): Glycine, serine and threonine metabolism
Organism: an organism or community that the file does not name
24 reactions and 24 genes.
The model file names no subsystems; reactions are grouped by the subsystem or pathway that their identifiers have in BiGG, VMH, KEGG or MetaCyc, so a group may be only a fragment of its pathway.

- 2-Oxoglutarate + Glycine ⇌ L-Glutamate + Glyoxalate in the stroma_0. Glycine:2-oxoglutarate aminotransferase (EC 2.6.1.4, 2.6.1.44), encoded by EGW03045.1 or EGV92311.1 or EGV98086.1 or EGW10447.1.
- 2-Oxoglutarate + phosphoserine ⇌ L-Glutamate + 3-Phosphonooxypyruvate in the stroma_0. 3-Phosphoserine:2-oxoglutarate aminotransferase (EC 2.6.1.52), encoded by EGW07213.1.
- NAD + 3-Phosphoglycerate ⇌ NADH + H+ + 3-Phosphonooxypyruvate in the stroma_0. 3-Phospho-D-glycerate:NAD+ 2-oxidoreductase (EC 1.1.1.95), encoded by EGV94263.1 or EGW01112.1 or EGW08058.1 or EGV92645.1 or EGV94259.1.
- 2-Oxoglutarate + Glycine ⇌ L-Glutamate + Glyoxalate in the mitochondria_0. Glycine:2-oxoglutarate aminotransferase (EC 2.6.1.4, 2.6.1.44), encoded by EGW10447.1 or EGW03045.1 or EGV98086.1 or EGV92311.1.
- ATP + L-Aspartate ⇌ ADP + 4-Phospho-L-aspartate in the stroma_0. ATP:L-aspartate 4-phosphotransferase (EC 2.7.2.4), encoded by EGV93602.1 or EGV99250.1 or EGW13289.1 or EGW10401.1.
- NADP + Phosphate + L-Aspartate4-semialdehyde ⇌ NADPH + H+ + 4-Phospho-L-aspartate in the stroma_0. L-Aspartate-4-semialdehyde:NADP+ oxidoreductase (phosphorylating) (EC 1.2.1.11), encoded by unknown gene.
- H2O + phosphoserine ⇌ Phosphate + L-Serine in the stroma_0. O phospho L serine phosphohydrolase d0 (EC 3.1.3.3), encoded by EGW01878.1 or EGW12701.1.
- H2O + Glycine + 5-10-Methylenetetrahydrofolate ⇌ L-Serine + Tetrahydrofolate in the stroma_0. 5,10-Methylenetetrahydrofolate:glycine hydroxymethyltransferase (EC 2.1.2.1), encoded by EGW03635.1 or EGW11595.1 or EGW02267.1 or EGW01279.1 or EGV94318.1.
- L-Threonine ⇌ Glycine + Acetaldehyde in the cytosol_0. L threonine acetaldehyde lyase glycine forming (EC 4.1.2.5), encoded by EGV97886.1 or EGV97886.1.
- H2O + Glycine + 5-10-Methylenetetrahydrofolate ⇌ L-Serine + Tetrahydrofolate in the cytosol_0. 5,10-Methylenetetrahydrofolate:glycine hydroxymethyltransferase (EC 2.1.2.1), encoded by EGW11595.1 or EGW03635.1 or EGW01279.1 or EGW02267.1 or EGV94318.1.
- L-Serine ⇌ D-Serine in the cytosol_0. serine racemase (EC 5.1.1.10, 5.1.1.18), encoded by unknown gene.
- D-Serine → NH3 + Pyruvate in the cytosol_0. D-serine ammonia-lyase (EC 4.3.1.18), encoded by unknown gene.
- H2O + Glycine + 5-10-Methylenetetrahydrofolate ⇌ L-Serine + Tetrahydrofolate in the mitochondria_0. 5,10-Methylenetetrahydrofolate:glycine hydroxymethyltransferase (EC 2.1.2.1), encoded by EGV94318.1 or EGW11595.1 or EGW03635.1 or EGW02267.1 or EGW01279.1.
- NAD + Glycerate ⇌ NADH + H+ + Hydroxypyruvate in the stroma_0. D Glycerate NAD plus 2 oxidoreductase d0 (EC 1.1.1.26, 1.1.1.29, 1.1.1.81), encoded by unknown gene.
- NAD + Glycerate ⇌ NADH + H+ + Hydroxypyruvate in the peroxisome_0. D Glycerate NAD plus 2 oxidoreductase x0 (EC 1.1.1.26, 1.1.1.29, 1.1.1.81), encoded by unknown gene.
- Glyoxalate + L-Serine ⇌ Glycine + Hydroxypyruvate in the peroxisome_0. L-Serine:glyoxylate aminotransferase (EC 2.6.1.45), encoded by unknown gene.
- 2-Oxoglutarate + Glycine ⇌ L-Glutamate + Glyoxalate in the peroxisome_0. Glycine:2-oxoglutarate aminotransferase (EC 2.6.1.4, 2.6.1.44), encoded by EGW03045.1 or EGV92311.1 or EGV98086.1 or EGW10447.1.
- ATP + Glycerate → ADP + H+ + 3-Phosphoglycerate in the stroma_0. ATP:(R)-glycerate 3-phosphotransferase (EC 2.7.1.31), encoded by EGW04558.1.
- NAD + L-Homoserine ⇌ NADH + H+ + L-Aspartate4-semialdehyde in the stroma_0. L-Homoserine:NAD+ oxidoreductase (EC 1.1.1.3), encoded by (EGV99250.1 or EGW10401.1 or EGW13289.1 or EGV93602.1) or (EGW13289.1 or EGV99250.1 or EGV93602.1).
- NADP + L-Homoserine ⇌ NADPH + H+ + L-Aspartate4-semialdehyde in the stroma_0. L-Homoserine:NADP+ oxidoreductase (EC 1.1.1.3), encoded by (EGV93602.1 or EGV99250.1 or EGW13289.1 or EGW10401.1) or (EGV99250.1 or EGW13289.1 or EGV93602.1).
- NADP + Phosphate + L-Aspartate4-semialdehyde ⇌ NADPH + H+ + 4-Phospho-L-aspartate in the cytosol_0. L-Aspartate-4-semialdehyde:NADP+ oxidoreductase (phosphorylating) (EC 1.2.1.11), encoded by unknown gene.
- ATP + L-Homoserine → ADP + H+ + O-Phospho-L-homoserine in the stroma_0. homoserine kinase d0 (EC 2.7.1.39), encoded by EGW00178.1.
- H2O + O-Phospho-L-homoserine ⇌ Phosphate + L-Threonine in the stroma_0. O phospho L homoserine phosphate lyase adding waterL threonine forming d0 (EC 4.2.3.1, 4.2.99.2), encoded by unknown gene.
- L-Threonine → NH3 + 2-Oxobutyrate in the stroma_0. L threonine ammonia lyase 2 oxobutanoate forming d0 (EC 4.3.1.19), encoded by unknown gene.

Genes: EGW03045.1, EGV92311.1, EGV98086.1, EGW10447.1, EGV93602.1, EGV99250.1, EGW13289.1, EGW10401.1, EGW01878.1, EGW12701.1, EGV97886.1, EGW11595.1, EGW03635.1, EGW01279.1, EGW02267.1, EGV94318.1, EGV94263.1, EGW01112.1, EGW08058.1, EGV92645.1, EGV94259.1, EGW04558.1, EGW07213.1, EGW00178.1